Cardiolipin Biosynthesis CL(i-12:0/i-19:0/a-21:0/a-21:0) (SMP0053400, PW054308)

Organism: Homo sapiens
Category: Disease

Summary:
Cardiolipin (CL) is an important component of the inner mitochondrial membrane where it constitutes about 20% of the total lipid composition. It is essential for the optimal function of numerous enzymes that are involved in mitochondrial energy metabolism. (Wikipedia) Cardiolipin biosynthesis occurs mainly in the mitochondria, but there also exists an alternative synthesis route for CDP-diacylglycerol that takes place in the endoplasmic reticulum. This second route may supplement this pathway. All membrane-localized enzymes are coloured dark green in the image. First, dihydroxyacetone phosphate (or glycerone phosphate) from glycolysis is used by the cytosolic enzyme glycerol-3-phosphate dehydrogenase [NAD(+)] to synthesize sn-glycerol 3-phosphate. Second, the mitochondrial outer membrane enzyme glycerol-3-phosphate acyltransferase esterifies an acyl-group to the sn-1 position of sn-glycerol 3-phosphate to form 1-acyl-sn-glycerol 3-phosphate (lysophosphatidic acid or LPA). Third, the enzyme 1-acyl-sn-glycerol-3-phosphate acyltransferase converts LPA into phosphatidic acid (PA or 1,2-diacyl-sn-glycerol 3-phosphate) by esterifying an acyl-group to the sn-2 position of the glycerol backbone. PA is then transferred to the inner mitochondrial membrane to continue cardiolipin synthesis. Fourth, magnesium-dependent phosphatidate cytidylyltransferase catalyzes the conversion of PA into CDP-diacylglycerol. Fifth, CDP-diacylglycerol--glycerol-3-phosphate 3-phosphatidyltransferase synthesizes phosphatidylglycerophosphate (PGP). Sixth, phosphatidylglycerophosphatase and protein-tyrosine phosphatase dephosphorylates PGP to form phosphatidylglycerol (PG). Last, cardiolipin synthase catalyzes the synthesis of cardiolipin by transferring a phosphatidyl group from a second CDP-diacylglycerol to PG. It requires a divalent metal cation cofactor. Newly synthesized cardiolipins undergo remodeling, a process carried out by the enzyme tafazzin. A mutated tafazzin gene disrupts this post-synthetic remodeling and causes Barth syndrome (BTHS), an X-linked human disease (PMID: 16973164). BTHS patients seem to lack acyl specificity and consequently, many potential cardiolipin species can exist (PMID: 16226238).

Proteins:
Phosphatidate cytidylyltransferase 2 (CDS2, O95674); Cardiolipin synthase (CRLS1, Q9UJA2); CDP-diacylglycerol--glycerol-3-phosphate 3-phosphatidyltransferase, mitochondrial (PGS1, Q32NB8); Glycerol-3-phosphate acyltransferase 1, mitochondrial (GPAM, Q9HCL2); Glycerol-3-phosphate dehydrogenase [NAD(+)], cytoplasmic (GPD1, P21695); Phosphatidylglycerophosphatase and protein-tyrosine phosphatase 1 (PTPMT1, Q8WUK0); 1-acyl-sn-glycerol-3-phosphate acyltransferase epsilon (AGPAT5, Q9NUQ2)

Metabolites:
CDP-DG(a-21:0/a-21:0); CDP-DG(i-12:0/i-19:0); CL(i-12:0/i-19:0/a-21:0/a-21:0); Coenzyme A; Cytidine monophosphate; Cytidine triphosphate; Dihydroxyacetone phosphate; Glycerol 3-phosphate; Hydrogen Ion; Isododecanoyl-CoA; Isononadecanoyl-CoA; LPA(i-12:0/0:0); NAD; NADH; PA(i-12:0/i-19:0); PG(i-12:0/i-19:0); PGP(i-12:0/i-19:0); Phosphate; Pyrophosphate; Water

Steps:
1. NADH + Dihydroxyacetone phosphate + Hydrogen Ion => NAD + Glycerol 3-phosphate; catalysed by Glycerol-3-phosphate dehydrogenase [NAD(+)], cytoplasmic (GPD1)
2. Isododecanoyl-CoA + Glycerol 3-phosphate => Coenzyme A + LPA(i-12:0/0:0); catalysed by Glycerol-3-phosphate acyltransferase 1, mitochondrial (GPAM)
3. LPA(i-12:0/0:0) + Isononadecanoyl-CoA => Coenzyme A + PA(i-12:0/i-19:0); catalysed by 1-acyl-sn-glycerol-3-phosphate acyltransferase epsilon (AGPAT5)
4. Cytidine triphosphate + PA(i-12:0/i-19:0) => CDP-DG(i-12:0/i-19:0) + Pyrophosphate; catalysed by Phosphatidate cytidylyltransferase 2 (CDS2); EC 2.7.7.41
5. CDP-DG(i-12:0/i-19:0) + Glycerol 3-phosphate => Cytidine monophosphate + PGP(i-12:0/i-19:0); catalysed by CDP-diacylglycerol--glycerol-3-phosphate 3-phosphatidyltransferase, mitochondrial (PGS1); EC 2.7.8.5
6. Water + PGP(i-12:0/i-19:0) => PG(i-12:0/i-19:0) + Phosphate; catalysed by Phosphatidylglycerophosphatase and protein-tyrosine phosphatase 1 (PTPMT1)
7. CDP-DG(a-21:0/a-21:0) + PG(i-12:0/i-19:0) => CL(i-12:0/i-19:0/a-21:0/a-21:0) + Cytidine monophosphate; catalysed by Cardiolipin synthase (CRLS1)

Linked pathways:
Glycolysis via Dihydroxyacetone phosphate

References:
PMID 16678169, PMID 21173190, PMID 22409430, PMID 18238778, PMID 16460752, PMID 24549054, PMID 7772607, PMID 14702039, PMID 17974005